Cardiolipin Biosynthesis CL(a-13:0/a-15:0/i-16:0/i-12:0)[rac] (SMP0590904)

Organism: Rattus norvegicus
Category: Metabolite Pathway / Metabolic
Propagated by homology from SMP0360618

Description:
Cardiolipin (CL) is an important component of the inner mitochondrial membrane where it constitutes about 20% of the total lipid composition. It is essential for the optimal function of numerous enzymes that are involved in mitochondrial energy metabolism (Wikipedia). Cardiolipin biosynthesis occurs mainly in the mitochondria, but there also exists an alternative synthesis route for CDP-diacylglycerol that takes place in the endoplasmic reticulum. This second route may supplement this pathway. All membrane-localized enzymes are coloured dark green in the image. First, dihydroxyacetone phosphate (or glycerone phosphate) from glycolysis is used by the cytosolic enzyme glycerol-3-phosphate dehydrogenase [NAD(+)] to synthesize sn-glycerol 3-phosphate. Second, the mitochondrial outer membrane enzyme glycerol-3-phosphate acyltransferase esterifies an acyl-group to the sn-1 position of sn-glycerol 3-phosphate to form 1-acyl-sn-glycerol 3-phosphate (lysophosphatidic acid or LPA). Third, the enzyme 1-acyl-sn-glycerol-3-phosphate acyltransferase converts LPA into phosphatidic acid (PA or 1,2-diacyl-sn-glycerol 3-phosphate) by esterifying an acyl-group to the sn-2 position of the glycerol backbone. PA is then transferred to the inner mitochondrial membrane to continue cardiolipin synthesis. Fourth, magnesium-dependent phosphatidate cytidylyltransferase catalyzes the conversion of PA into CDP-diacylglycerol. Fifth, CDP-diacylglycerol--glycerol-3-phosphate 3-phosphatidyltransferase synthesizes phosphatidylglycerophosphate (PGP). Sixth, phosphatidylglycerophosphatase and protein-tyrosine phosphatase dephosphorylates PGP to form phosphatidylglycerol (PG). Last, cardiolipin synthase catalyzes the synthesis of cardiolipin by transferring a phosphatidyl group from a second CDP-diacylglycerol to PG. It requires a divalent metal cation cofactor.

References:
PMID 15057822, PMID 22673903, PMID 15489334, PMID 15632090